One subsystem of 2126740.109 (emmamglass/ProbioticsAndWomensHealth), a genome-scale metabolic model of Clostridium fessum: 12 reactions and 22 genes.
The model file names no subsystems; reactions are grouped by the subsystem or pathway that their identifiers have in BiGG, VMH, KEGG or MetaCyc, so a group may be only a fragment of its pathway.
The model names genes by KEGG entries, such as cct:CC1_10800. These are probably homologs, not this organism's own genes.

reaction | equation | compartment | EC | gene rule | PMID
Lactate Racemase | L-Lactate ⇌ D-Lactate | cytosol | 5.1.2.1 | cct:CC1_10800 | -
Glyoxalase Ii | (R)-S-Lactoylglutathione + H2O ⇌ GSH + H+ + D-Lactate | cytosol | 3.1.2.6 | haxi:HAALTHF_35130n or mear:Mpt1_c01510 or dva:DAD186_09530 or ckl:CKL_3322 or cso:CLS_17060 or fpl:Ferp_0815 | -
(R)-S-Lactoylglutathione methylglyoxal-lyase (isomerizing) | (R)-S-Lactoylglutathione ⇌ 2-Oxopropanal + GSH | cytosol | 4.4.1.5 | bsol:FSW04_24995 or cso:CLS_11100 | -
D-Lactate Dehydrogenase | NAD + D-Lactate ⇌ NADH + Pyruvate + H+ | cytosol | 1.1.1.28 | ebm:SG0102_13240 | -
Ppdk | Pyruvate + ATP + Phosphate → AMP + PPi + Phosphoenolpyruvate + 2 H+ | cytosol | 2.7.9.1 | pxv:FXF36_10340 | -
NTP:pyruvate O2-phosphotransferase | NTP + Pyruvate ⇌ NDP + Phosphoenolpyruvate + H+ | cytosol | 2.7.1.40 | cso:CLS_04310 | -
Pyruvate Formate Lyase | CoA + Pyruvate ⇌ Formate + Acetyl-CoA | cytosol | 2.3.1.54 | pca:Pcar_1397 or cbn:CbC4_2142 or bprs:CK3_03040 | -
Acetyl Adenylate:Coa Acetyltransferase | CoA + Acetyl adenylate ⇌ AMP + Acetyl-CoA + H+ | cytosol | 6.2.1.1 | msv:Mesil_1587 | -
'malic' enzyme | NAD + L-Malate ⇌ NADH + CO2 + Pyruvate | cytosol | 1.1.1.38, 1.1.1.39 | cbol:CGC65_12995 | -
Oxaloacetate Carboxy-Lyase (Pyruvate-Forming) | Oxaloacetate + H+ → CO2 + Pyruvate | cytosol | 1.1.1.38, 1.1.1.40, 4.1.1.112 | hbe:BEI_3146 or mej:Q7A_2131 or salh:HMF8227_02230 or cso:CLS_22690 | -
Acylphosphatase | H2O + Acetylphosphate → Phosphate + Acetate + H+ | cytosol | 3.6.1.7 | rum:CK1_15480 | -
ATP:acetate adenylyltransferase | ATP + Acetate → Acetyl adenylate + PPi | cytosol | 6.2.1.1 | msv:Mesil_1587 | -

Subsystem: Pyruvate metabolism